Carbon fixation pathways in prokaryotes in Novosphingobium aromaticivorans (strain DSM 12444)
Subsystem of Path2Models BMID000000140503, a genome-scale metabolic model of Novosphingobium aromaticivorans (strain DSM 12444). It holds 34 reactions and 90 genes.
The model assigns no subsystems; reactions are grouped by the KEGG pathway of their KEGG reaction, so a group may be only a fragment of its pathway. Arrows are two-way because the pipeline did not curate directions.

1. Succinate:CoA ligase (ADP-forming) (MNXR4958_i), EC 6.2.1.4, 6.2.1.5
   ADP + phosphate + succinyl-CoA(5-) <-> CoA + succinate(2-) + ATP  (intracellular)
   Genes: Saro_1181 or Saro_3170
   KEGG R00405

2. Succinate:(acceptor) oxidoreductase (MNXR55430_i), EC 1.3.5.1, 1.3.99.1
   H(+) + succinate(2-) + FAD <-> H(+) + FADH2 + fumarate(2-)  (intracellular)
   Genes: Saro_1744 or Saro_1745 or Saro_1746 or Saro_2322
   KEGG R00408

3. (S)-malate hydro-lyase (fumarate-forming) (MNXR2338_i), EC 4.2.1.2
   H2O + fumarate(2-) <-> (S)-malate  (intracellular)
   Genes: Saro_0188 or Saro_1696 or MetaCyc_GHBU_189_MONOMER or MetaCyc_GHBU_1721_MONOMER
   KEGG R01082

4. (S)-malate:NAD+ oxidoreductase (MNXR3464_i), EC 1.1.1.299, 1.1.1.37, 1.1.1.38
   H(+) + NADH(2-) + oxaloacetate <-> NAD(+) + (S)-malate  (intracellular)
   Genes: Saro_1182 or MetaCyc_GHBU_1197_MONOMER
   KEGG R00342

5. succinyl-CoA:malate CoA-transferase (MNXR14596_i), EC 2.8.3.-
   succinyl-CoA(5-) + (S)-malate <-> (S)-malyl-CoA + succinate(2-)  (intracellular)
   Genes: Saro_1181 or Saro_3170
   KEGG R00406

6. 5-methyltetrahydrofolate:NAD+ oxidoreductase (MNXR3644_i), EC 1.5.1.20
   H(+) + NADH(2-) + (6R)-5,10-methylenetetrahydrofolate <-> 5-methyltetrahydrofolate(2-) + NAD(+)  (intracellular)
   Genes: Saro_2860 or Saro_3208 or MetaCyc_GHBU_2926_MONOMER or MetaCyc_GHBU_3280_MONOMER
   KEGG R07168

7. (S)-3-Hydroxybutanoyl-CoA:NAD+ oxidoreductase (MNXR2899_i), EC 1.1.1.157, 1.1.1.211, 1.1.1.35
   H(+) + NADH(2-) + acetoacetyl-CoA(4-) <-> (S)-3-hydroxybutanoyl-CoA(4-) + NAD(+)  (intracellular)
   Genes: Saro_0554
   KEGG R01975

8. (S)-3-Hydroxybutanoyl-CoA hydro-lyase (MNXR1863_i), EC 4.2.1.-, 4.2.1.116, 4.2.1.17, 4.2.1.55
   H2O + crotonoyl-CoA(4-) <-> (S)-3-hydroxybutanoyl-CoA(4-)  (intracellular)
   Genes: Saro_0859 or Saro_1283 or Saro_1417 or Saro_3753 or Saro_3755 or MetaCyc_GHBU_3458_MONOMER or MetaCyc_GHBU_3468_MONOMER or MetaCyc_GHBU_3703_MONOMER or MetaCyc_GHBU_3766_MONOMER or MetaCyc_GHBU_518_MONOMER or MetaCyc_GHBU_525_MONOMER or MetaCyc_GHBU_871_MONOMER or MetaCyc_GHBU_1488_MONOMER
   KEGG R03026

9. isocitrate hydro-lyase (cis-aconitate-forming) (MNXR30609_i), EC 4.2.1.3
   H2O + cis-aconitate(3-) <-> isocitrate(3-)  (intracellular)
   Genes: Saro_0425
   KEGG R01900

10. Isocitrate:NADP+ oxidoreductase (decarboxylating) (MNXR31729_i), EC 1.1.1.42
   CO(2) + 2-oxoglutarate + NADPH <-> NADP(+) + isocitrate(3-)  (intracellular)
   Genes: Saro_1282
   KEGG R00267

11. 3-oxopropanoate:NADP+ oxidoreductase (CoA-malonylating) (MNXR8994_i), EC 1.2.1.-, 1.2.1.18, 1.2.1.75
   H(+) + malonyl-CoA(5-) + NADPH <-> CoA + 3-oxopropanoate + NADP(+)  (intracellular)
   Genes: Saro_0855
   KEGG R00740

12. 5,10-methylenetetrahydrofolate:NADP+ oxidoreductase (MNXR3642_i), EC 1.5.1.5
   (6R)-5,10-methylenetetrahydrofolate + NADP(+) <-> (6R)-5,10-methenyltetrahydrofolate + NADPH  (intracellular)
   Genes: Saro_3300 or Saro_3791 or MetaCyc_GHBU_3802_MONOMER
   KEGG R01220

13. 5,10-Methenyltetrahydrofolate 5-hydrolase (decyclizing) (MNXR3641_i), EC 3.5.4.9, 6.3.4.3
   H2O + (6R)-5,10-methenyltetrahydrofolate <-> H(+) + 10-formyltetrahydrofolate(2-)  (intracellular)
   Genes: Saro_3300 or Saro_3791 or MetaCyc_GHBU_3802_MONOMER or MetaCyc_GHBU_3373_MONOMER
   KEGG R01655

14. Formate:tetrahydrofolate ligase (ADP-forming) (MNXR2319_i), EC 3.5.4.9, 6.3.4.3
   ATP + formate + (6S)-5,6,7,8-tetrahydrofolate <-> 10-formyltetrahydrofolate(2-) + ADP + phosphate  (intracellular)
   Genes: Saro_0106 or Saro_0898 or MetaCyc_GHBU_3373_MONOMER
   KEGG R00943

15. formate:NADP+ oxidoreductase (MNXR6148_i), EC 1.2.1.2, 1.2.1.43
   formate + NADP(+) <-> CO(2) + NADPH  (intracellular)
   Genes: Saro_0732 or Saro_0735 or Saro_0736 or MetaCyc_GHBU_744_MONOMER
   KEGG R00134

16. 2-oxoglutarate:ferredoxin oxidoreductase (decarboxylating) (MNXR3972_i), EC 1.2.7.3
   2 H(+) + CO(2) + 2 reduced ferredoxin + succinyl-CoA(5-) <-> CoA + 2 oxidized ferredoxin + 2-oxoglutarate  (intracellular)
   Genes: Saro_1757 or Saro_1758 or Saro_1178 or Saro_1179 or Saro_1180 or Saro_1945
   KEGG R01197

17. pyruvate:ferredoxin 2-oxidoreductase (CoA-acetylating) (MNXR56605_i), EC 1.2.7.-, 1.2.7.1
   H(+) + CO(2) + reduced ferredoxin + acetyl-CoA(4-) <-> CoA + oxidized ferredoxin + pyruvate  (intracellular)
   Genes: Saro_1178 or Saro_1908 or Saro_1909 or Saro_1945 or Saro_1946 or Saro_3558 or Saro_3559 or Saro_3560 or Saro_3741
   KEGG R01196

18. ATP:pyruvate,phosphate phosphotransferase (MNXR4389_i), EC 2.7.9.1
   pyruvate + ATP + phosphate <-> H(+) + diphosphate(3-) + AMP + phosphoenolpyruvate  (intracellular)
   Genes: Saro_2110 or Saro_3898 or MetaCyc_GHBU_3909_MONOMER or MetaCyc_GHBU_2148_MONOMER
   KEGG R00206

19. phosphate:oxaloacetate carboxy-lyase (adding phosphate;phosphoenolpyruvate-forming) (MNXR4381_i), EC 4.1.1.31
   H(+) + oxaloacetate + phosphate <-> CO(2) + H2O + phosphoenolpyruvate  (intracellular)
   Genes: Saro_2567 or Saro_2908
   KEGG R00345

20. ATP:pyruvate,water phosphotransferase (MNXR4414_i), EC 2.7.9.2
   H2O + pyruvate + ATP <-> 2 H(+) + AMP + phosphoenolpyruvate + phosphate  (intracellular)
   Genes: Saro_0432
   KEGG R00199

21. Acetate:CoA ligase (AMP-forming) (MNXR453_i), EC 6.2.1.1
   diphosphate(3-) + AMP + acetyl-CoA(4-) <-> CoA + acetate + ATP  (intracellular)
   Genes: Saro_2625 or MetaCyc_GHBU_2671_MONOMER
   KEGG R00235

22. ATP:acetate phosphotransferase (MNXR390_i), EC 2.7.2.1, 2.7.2.15
   acetyl phosphate(2-) + ADP <-> acetate + ATP  (intracellular)
   KEGG R00315

23. Pyruvate:carbon-dioxide ligase (ADP-forming) (MNXR4112_i), EC 6.4.1.1
   pyruvate + ATP + bicarbonate <-> H(+) + oxaloacetate + ADP + phosphate  (intracellular)
   Genes: MetaCyc_GHBU_2117_MONOMER
   KEGG R00344

24. acetyl-CoA:oxaloacetate C-acetyltransferase [(pro-S)-carboxymethyl-forming, ADP-phosphorylating] (MNXR389_i), EC 2.3.3.8, 4.1.3.6
   CoA + citrate + ATP <-> acetyl-CoA(4-) + oxaloacetate + ADP + phosphate  (intracellular)
   Genes: Saro_2032 or Saro_0092 or Saro_0233
   KEGG R00352

25. Acetyl-CoA:acetyl-CoA C-acetyltransferase (MNXR341_i), EC 2.3.1.16, 2.3.1.9
   CoA + acetoacetyl-CoA(4-) <-> 2 acetyl-CoA(4-)  (intracellular)
   Genes: Saro_0809 or Saro_1069 or Saro_1222 or Saro_2306 or Saro_2349 or Saro_2502 or Saro_3758 or Saro_3766
   KEGG R00238

26. Acetyl-CoA:carbon-dioxide ligase (ADP-forming) (MNXR358_i), EC 6.4.1.2
   H(+) + malonyl-CoA(5-) + ADP + phosphate <-> acetyl-CoA(4-) + ATP + bicarbonate  (intracellular)
   Genes: Saro_1300 or Saro_1860 or Saro_1903 or Saro_2078 or Saro_2079
   KEGG R00742

27. Propanoyl-CoA:carbon-dioxide ligase (ADP-forming) (MNXR4384_i), EC 6.4.1.3
   H(+) + (S)-methylmalonyl-CoA(5-) + ADP + phosphate <-> ATP + bicarbonate + propionyl-CoA(4-)  (intracellular)
   Genes: Saro_0808 or Saro_0815
   KEGG R01859

28. acetyl-CoA:phosphate acetyltransferase (MNXR4502_i), EC 2.3.1.8
   CoA + acetyl phosphate(2-) <-> acetyl-CoA(4-) + phosphate  (intracellular)
   Genes: MetaCyc_GHBU_3364_MONOMER
   KEGG R00230

29. citrate hydro-lyase (cis-aconitate-forming) (MNXR443_i), EC 4.2.1.3, 4.2.1.4
   H2O + cis-aconitate(3-) <-> citrate  (intracellular)
   Genes: Saro_0425 or MetaCyc_GHBU_430_MONOMER
   KEGG R01325

30. (R)-Methylmalonyl-CoA CoA-carbonylmutase (MNXR3604_i), EC 5.4.99.2
   succinyl-CoA(5-) <-> (R)-methylmalonyl-CoA(5-)  (intracellular)
   Genes: Saro_0811
   KEGG R00833

31. Methylmalonyl-CoA epimerase (MNXR3601_i), EC 5.1.99.1
   (R)-methylmalonyl-CoA(5-) <-> (S)-methylmalonyl-CoA(5-)  (intracellular)
   Genes: Saro_0810
   KEGG R02765

32. 3-Hydroxypropionyl-CoA hydro-lyase (MNXR4458_i), EC 4.2.1.116, 4.2.1.17
   H2O + acryloyl-CoA(4-) <-> 3-hydroxypropanoyl-CoA(4-)  (intracellular)
   Genes: Saro_0859 or Saro_1283 or Saro_1417 or Saro_3753 or Saro_3755
   KEGG R03045

33. (3S)-citramalyl-CoA hydro-lyase (mesaconyl-C4-CoA-forming) (MNXR61082_i)
   (3S)-citramalyl-CoA(5-) <-> mesaconyl-C4-CoA + H2O  (intracellular)
   Genes: Saro_3796
   KEGG R09282

34. mesaconyl-CoA C1,C4-CoA-mutase (MNXR61083_i), EC 2.8.3.-
   mesaconyl-C4-CoA <-> mesaconyl-C1-CoA  (intracellular)
   Genes: Saro_1223
   KEGG R09283

Genes: Saro_2625, MetaCyc_GHBU_2671_MONOMER, Saro_1757, Saro_1758, Saro_1178, Saro_1179, Saro_1180, Saro_1945, Saro_1181, Saro_3170, Saro_0188, Saro_1696, MetaCyc_GHBU_189_MONOMER, MetaCyc_GHBU_1721_MONOMER, Saro_0425, MetaCyc_GHBU_430_MONOMER, Saro_1182, MetaCyc_GHBU_1197_MONOMER, Saro_0859, Saro_1283, Saro_1417, Saro_3753, Saro_3755, MetaCyc_GHBU_3458_MONOMER, MetaCyc_GHBU_3468_MONOMER, MetaCyc_GHBU_3703_MONOMER, MetaCyc_GHBU_3766_MONOMER, MetaCyc_GHBU_518_MONOMER, MetaCyc_GHBU_525_MONOMER, MetaCyc_GHBU_871_MONOMER, MetaCyc_GHBU_1488_MONOMER, Saro_0809, Saro_1069, Saro_1222, Saro_2306, Saro_2349, Saro_2502, Saro_3758, Saro_3766, Saro_0811, Saro_0810, Saro_0808, Saro_0815, Saro_1282, Saro_2567, Saro_2908, Saro_2110, Saro_3898, MetaCyc_GHBU_3909_MONOMER, MetaCyc_GHBU_2148_MONOMER, Saro_1300, Saro_1860, Saro_1903, Saro_2078, Saro_2079, Saro_0855, Saro_1744, Saro_1745, Saro_1746, Saro_2322, Saro_2860, Saro_3208, MetaCyc_GHBU_2926_MONOMER, MetaCyc_GHBU_3280_MONOMER, Saro_3300, Saro_3791, MetaCyc_GHBU_3802_MONOMER, MetaCyc_GHBU_3373_MONOMER, Saro_0554, Saro_0106, Saro_0898, Saro_1908, Saro_1909, Saro_1946, Saro_3558, Saro_3559, Saro_3560, Saro_3741, Saro_2032, Saro_0092, Saro_0233, Saro_0432, Saro_1223, Saro_0732, Saro_0735, Saro_0736, MetaCyc_GHBU_744_MONOMER, Saro_3796, MetaCyc_GHBU_2117_MONOMER, MetaCyc_GHBU_3364_MONOMER